Metabolic pathways - Bacillus anthracis Vollum (part 7 of 8)
KEGG pathway banv01100
Organism: Bacillus anthracis Vollum (Prokaryotes > Bacteria > Bacilli > Bacillus)
Projected from a reference pathway through KEGG orthologs, so not all of it need apply to this organism.

[Further reactions]
1-Phosphatidyl-D-myo-inositol <=> Inositol 1-phosphate. 1-Phosphatidyl-D-myo-inositol + H2O <=> Inositol 1-phosphate + 1,2-Diacyl-sn-glycerol (R03332, EC 3.1.4.3, 4.6.1.13). Catalysed by phospholipase C: plc (DJ46_5135); 1-phosphatidylinositol phosphodiesterase: DJ46_2594.
Inositol 1-phosphate <=> myo-Inositol. Inositol 1-phosphate + H2O <=> myo-Inositol + Orthophosphate (R01185, EC 3.1.3.25). Catalysed by myo-inositol-1(or 4)-monophosphatase: DJ46_2866.
myo-Inositol <=> 2,4,6/3,5-Pentahydroxycyclohexanone. myo-Inositol + NAD+ <=> 2,4,6/3,5-Pentahydroxycyclohexanone + NADH + H+ (R01183, EC 1.1.1.18). Catalysed by myo-inositol 2-dehydrogenase / D-chiro-inositol 1-dehydrogenase: DJ46_1291.
2,4,6/3,5-Pentahydroxycyclohexanone <=> 3D-3,5/4-Trihydroxycyclohexane-1,2-dione. 2,4,6/3,5-Pentahydroxycyclohexanone <=> 3D-3,5/4-Trihydroxycyclohexane-1,2-dione + H2O (R02782, EC 4.2.1.44). Catalysed by inosose dehydratase: DJ46_1295.
3D-3,5/4-Trihydroxycyclohexane-1,2-dione <=> 5-Deoxy-D-glucuronate. 3D-3,5/4-Trihydroxycyclohexane-1,2-dione + H2O <=> 5-Deoxy-D-glucuronate (R08603, EC 3.7.1.22). Catalysed by 3D-(3,5/4)-trihydroxycyclohexane-1,2-dione acylhydrolase (decyclizing): DJ46_1294.
5-Deoxy-D-glucuronate <=> 2-Deoxy-5-keto-D-gluconic acid (R08503, EC 5.3.1.30). Catalysed by 5-deoxy-glucuronate isomerase: DJ46_1297.
Links Menaquinol and Menaquinone. 2 Menaquinol + Oxygen + n H+ <=> 2 Menaquinone + 2 H2O + n H+ (R09492, EC 7.1.1.5). Catalysed by cytochrome aa3-600 menaquinol oxidase subunit II: qoxA (DJ46_5161); cytochrome aa3-600 menaquinol oxidase subunit I: qoxB (DJ46_5160); cytochrome aa3-600 menaquinol oxidase subunit III: qoxC (DJ46_5159); cytochrome aa3-600 menaquinol oxidase subunit IV: qoxD (DJ46_5158).
Menaquinone <=> Menaquinol. Menaquinone + H+ + NADH <=> Menaquinol + NAD+ (R02964, EC 1.6.5.2). Catalysed by NAD(P)H dehydrogenase (quinone): DJ46_2092, DJ46_3869.
2-Polyprenyl-6-methoxy-1,4-benzoquinone <=> 2-Polyprenyl-3-methyl-6-methoxy-1,4-benzoquinone. 2-Polyprenyl-6-methoxy-1,4-benzoquinone + S-Adenosyl-L-methionine <=> 2-Polyprenyl-3-methyl-6-methoxy-1,4-benzoquinone + S-Adenosyl-L-homocysteine (R08774). Catalysed by demethylmenaquinone methyltransferase / 2-methoxy-6-polyprenyl-1,4-benzoquinol methylase: menG.
Links Ubiquinol and Ubiquinone. 2 Ubiquinol + Oxygen + 4 H+ <=> 2 Ubiquinone + 2 H2O + 4 H+ (R11325, EC 7.1.1.7). Catalysed by cytochrome bd ubiquinol oxidase subunit I: DJ46_3708, DJ46_4117, DJ46_751; cytochrome bd ubiquinol oxidase subunit II: DJ46_2888, cydB (DJ46_3709), DJ46_4118, cydB (DJ46_752).
L-Homocysteine <=> Hydrogen sulfide. L-Homocysteine + H2O <=> Hydrogen sulfide + Ammonia + 2-Oxobutanoate (R01283, EC 4.4.1.2). Catalysed by cystathionine gamma-lyase / homocysteine desulfhydrase: mccB.
meso-2,6-Diaminoheptanedioate <=> UDP-N-acetylmuramoyl-L-alanyl-gamma-D-glutamyl-meso-2,6-diaminopimelate. ATP + UDP-N-acetylmuramoyl-L-alanyl-D-glutamate + meso-2,6-Diaminoheptanedioate <=> ADP + Orthophosphate + UDP-N-acetylmuramoyl-L-alanyl-gamma-D-glutamyl-meso-2,6-diaminopimelate (R02788, EC 6.3.2.13). Catalysed by UDP-N-acetylmuramoyl-L-alanyl-D-glutamate--2,6-diaminopimelate ligase: murE (DJ46_1372), murE (DJ46_2753).
UDP-N-acetylmuramoyl-L-alanyl-gamma-D-glutamyl-meso-2,6-diaminopimelate <=> UDP-N-acetylmuramoyl-L-alanyl-D-glutamyl-6-carboxy-L-lysyl-D-alanyl-D-alanine. ATP + UDP-N-acetylmuramoyl-L-alanyl-gamma-D-glutamyl-meso-2,6-diaminopimelate + D-Alanyl-D-alanine <=> ADP + Orthophosphate + UDP-N-acetylmuramoyl-L-alanyl-D-glutamyl-6-carboxy-L-lysyl-D-alanyl-D-alanine (R04617, EC 6.3.2.10). Catalysed by UDP-N-acetylmuramoyl-tripeptide--D-alanyl-D-alanine ligase: murF (DJ46_4652), DJ46_982.
UDP-N-acetylmuramoyl-L-alanyl-D-glutamyl-6-carboxy-L-lysyl-D-alanyl-D-alanine <=> Undecaprenyl-diphospho-N-acetylmuramoyl-L-alanyl-D-glutamyl-meso-2,6-diaminopimeloyl-D-alanyl-D-alanine. UDP-N-acetylmuramoyl-L-alanyl-D-glutamyl-6-carboxy-L-lysyl-D-alanyl-D-alanine + di-trans,poly-cis-Undecaprenyl phosphate <=> UMP + Undecaprenyl-diphospho-N-acetylmuramoyl-L-alanyl-D-glutamyl-meso-2,6-diaminopimeloyl-D-alanyl-D-alanine (R05630, EC 2.7.8.13). Catalysed by phospho-N-acetylmuramoyl-pentapeptide-transferase: mraY (DJ46_2752).
Undecaprenyl-diphospho-N-acetylmuramoyl-L-alanyl-D-glutamyl-meso-2,6-diaminopimeloyl-D-alanyl-D-alanine <=> Undecaprenyl-diphospho-N-acetylmuramoyl-(N-acetylglucosamine)-L-alanyl-D-glutamyl-meso-2,6-diaminopimeloyl-D-alanyl-D-alanine. Undecaprenyl-diphospho-N-acetylmuramoyl-L-alanyl-D-glutamyl-meso-2,6-diaminopimeloyl-D-alanyl-D-alanine + UDP-N-acetyl-alpha-D-glucosamine <=> Undecaprenyl-diphospho-N-acetylmuramoyl-(N-acetylglucosamine)-L-alanyl-D-glutamyl-meso-2,6-diaminopimeloyl-D-alanyl-D-alanine + UDP (R05032, EC 2.4.1.227). Catalysed by UDP-N-acetylglucosamine--N-acetylmuramyl-(pentapeptide) pyrophosphoryl-undecaprenol N-acetylglucosamine transferase: murG (DJ46_2749), murG (DJ46_3159).
Sucrose <=> D-Glucose + D-Fructose. Sucrose + H2O <=> D-Fructose + D-Glucose (R00801, EC 3.2.1.10, 3.2.1.20, 3.2.1.26). Catalysed by oligo-1,6-glucosidase: malL; alpha-glucosidase: gsj (DJ46_4810); beta-fructofuranosidase: DJ46_5232.
alpha,alpha'-Trehalose 6-phosphate <=> D-Glucose. H2O + alpha,alpha'-Trehalose 6-phosphate <=> D-Glucose + D-Glucose 6-phosphate (R00837, EC 3.2.1.93). Catalysed by trehalose-6-phosphate hydrolase: treC (DJ46_5089).
D-Glucuronolactone <=> D-Glucarate. D-Glucuronolactone + NAD+ + 2 H2O <=> D-Glucarate + NADH + H+ (R02957, EC 1.2.1.3). Catalysed by aldehyde dehydrogenase (NAD+): DJ46_121, DJ46_1606, DJ46_2329.
O-Succinyl-L-homoserine <=> 2-Oxobutanoate. O-Succinyl-L-homoserine + H2O <=> 2-Oxobutanoate + Succinate + Ammonia (R00999, EC 2.5.1.48). Catalysed by cystathionine gamma-synthase: metB.
O-Succinyl-L-homoserine <=> L-Homocysteine. O-Succinyl-L-homoserine + Hydrogen sulfide <=> L-Homocysteine + Succinate (R01288, EC 2.5.1.48). Catalysed by cystathionine gamma-synthase: metB.
Indole-3-acetaldehyde <=> Indole-3-acetate. Indole-3-acetaldehyde + NAD+ + H2O <=> Indole-3-acetate + NADH + H+ (R02678, EC 1.2.1.3). Catalysed by aldehyde dehydrogenase (NAD+): DJ46_121, DJ46_1606, DJ46_2329.
(Indol-3-yl)acetamide <=> Indole-3-acetate. (Indol-3-yl)acetamide + H2O <=> Indole-3-acetate + Ammonia (R03096, EC 3.5.1.4). Catalysed by amidase: DJ46_1377, DJ46_730, DJ46_875.
L-Formylkynurenine <=> Formylanthranilate. L-Formylkynurenine + H2O <=> Formylanthranilate + L-Alanine (R03936, EC 3.7.1.3). Catalysed by kynureninase: kynU.
Formylanthranilate <=> Anthranilate. Formylanthranilate + H2O <=> Formate + Anthranilate (R00988, EC 3.5.1.9). Catalysed by arylformamidase: kynB.
Anthranilate <=> L-Kynurenine. L-Kynurenine + H2O <=> Anthranilate + L-Alanine (R00987, EC 3.7.1.3). Catalysed by kynureninase: kynU.
3-Hydroxyanthranilate <=> Cinnavalininate. 2 3-Hydroxyanthranilate + 4 Oxygen <=> Cinnavalininate + 2 Superoxide + 2 Hydrogen peroxide + 2 H+ (R02670, EC 1.11.1.6). Catalysed by catalase: DJ46_1789, katA (DJ46_1915), ektA (DJ46_3), DJ46_5318.
Nicotinate D-ribonucleotide <=> Nicotinate. Nicotinate D-ribonucleotide + Diphosphate + ADP + Orthophosphate <=> Nicotinate + 5-Phospho-alpha-D-ribose 1-diphosphate + ATP + H2O + H+ (R01724, EC 6.3.4.21). Catalysed by nicotinate phosphoribosyltransferase: DJ46_3602, DJ46_5055.
Nicotinate D-ribonucleotide <=> Nicotinate D-ribonucleoside. Nicotinate D-ribonucleotide + H2O <=> Nicotinate D-ribonucleoside + Orthophosphate (R03346, EC 3.1.3.5). Catalysed by 5'-nucleotidase: DJ46_3012, DJ46_3887; 5'-nucleotidase / UDP-sugar diphosphatase: DJ46_1914.
Nicotinate D-ribonucleoside <=> Nicotinate. Nicotinate D-ribonucleoside + Orthophosphate <=> Nicotinate + alpha-D-Ribose 1-phosphate + H+ (R02295, EC 2.4.2.1). Catalysed by purine-nucleoside phosphorylase: DJ46_2998; purine-nucleoside phosphorylase: deoD.
NAD+ <=> NADP+. ATP + NAD+ <=> ADP + NADP+ (R00104, EC 2.7.1.23). Catalysed by NAD+ kinase: DJ46_3557, DJ46_48.
NAD+ <=> Nicotinamide. NAD+ + Histone N6-acetyl-L-lysine + H2O <=> Nicotinamide + Histone-L-lysine + O-Acetyl-ADP-ribose + H+ (R10633, EC 2.3.1.286). Catalysed by NAD-dependent protein deacetylase/lipoamidase: DJ46_1846.
NAD+ <=> Nicotinamide. NAD+ + Protein N6-acetyl-L-lysine + H2O <=> Nicotinamide + Protein lysine + O-Acetyl-ADP-ribose + H+ (R10634, EC 2.3.1.286). Catalysed by NAD-dependent protein deacetylase/lipoamidase: DJ46_1846.
dGDP <=> dGTP. dGTP + Pyruvate <=> dGDP + Phosphoenolpyruvate (R01858, EC 2.7.1.40). Catalysed by pyruvate kinase: pyk.
dGDP <=> dGMP. ATP + dGMP <=> ADP + dGDP (R02090, EC 2.7.4.8). Catalysed by guanylate kinase: gmk.
dCDP <=> dCMP. ATP + dCMP <=> ADP + dCDP (R01665, EC 2.7.4.25). Catalysed by CMP/dCMP kinase: cmk.
4-Methyl-2-oxopentanoate <=> L-Leucine. L-Leucine + H2O + NAD+ <=> 4-Methyl-2-oxopentanoate + Ammonia + NADH + H+ (R01088, EC 1.4.1.9). Catalysed by leucine dehydrogenase: ldh.
Links Enzyme N6-(lipoyl)lysine + 4-Methyl-2-oxopentanoate and [Dihydrolipoyllysine-residue (2-methylpropanoyl)transferase] S-(3-methylbutanoyl)dihydrolipoyllysine. 4-Methyl-2-oxopentanoate + Enzyme N6-(lipoyl)lysine <=> [Dihydrolipoyllysine-residue (2-methylpropanoyl)transferase] S-(3-methylbutanoyl)dihydrolipoyllysine + CO2 (R01702, EC 1.2.4.4). Catalysed by 2-oxoisovalerate dehydrogenase E1 component subunit alpha: bfmBAA; 2-oxoisovalerate dehydrogenase E1 component subunit beta: bfmBAB.
L-Alanine <=> Pyruvate. L-Alanine + NAD+ + H2O <=> Pyruvate + Ammonia + NADH + H+ (R00396, EC 1.4.1.1). Catalysed by alanine dehydrogenase: ald (DJ46_3537), ald (DJ46_5051).
L-Alanine <=> D-Alanine (R00401, EC 5.1.1.1). Catalysed by alanine racemase: alr (DJ46_4658), alr (DJ46_882).
2,3-Dihydroxytoluene <=> 2-Hydroxy-6-keto-2,4-heptadienoate. 2,3-Dihydroxytoluene + Oxygen <=> 2-Hydroxy-6-keto-2,4-heptadienoate (R04089, EC 1.13.11.2). Catalysed by catechol 2,3-dioxygenase: catE, DJ46_3265.
Formate <=> CO2. Formate + NAD+ <=> H+ + CO2 + NADH (R00519, EC 1.17.1.9). Catalysed by formate dehydrogenase major subunit: DJ46_2348, DJ46_5047.
N(omega)-Hydroxyarginine <=> Nitric oxide. 2 N(omega)-Hydroxyarginine + Reduced flavodoxin + 2 Oxygen <=> 2 L-Citrulline + 2 Nitric oxide + Oxidized flavodoxin + 2 H2O (R11713, EC 1.14.14.47). Catalysed by nitric-oxide synthase, bacterial: nos (DJ46_4342).
4-Guanidinobutanamide <=> 4-Guanidinobutanoate. 4-Guanidinobutanamide + H2O <=> 4-Guanidinobutanoate + Ammonia (R03180, EC 3.5.1.4). Catalysed by amidase: DJ46_1377, DJ46_730, DJ46_875.
L-Arginine <=> D-Arginine (R00567, EC 5.1.1.10). Catalysed by amino-acid racemase: DJ46_1020, DJ46_3666.
D-Arginine <=> 5-Guanidino-2-oxopentanoate. D-Arginine + 2-Oxo acid <=> 5-Guanidino-2-oxopentanoate + D-Amino acid (R02924, EC 2.6.1.21). Catalysed by D-alanine transaminase: dat.
L-Arginine <=> N(omega)-Hydroxyarginine. 2 L-Arginine + 2 Reduced flavodoxin + 2 Oxygen <=> 2 N(omega)-Hydroxyarginine + 2 Oxidized flavodoxin + 2 H2O (R11712, EC 1.14.14.47). Catalysed by nitric-oxide synthase, bacterial: nos.
L-Citrulline <=> L-Arginine. 2 L-Arginine + 3 Reduced flavodoxin + 4 Oxygen <=> 2 L-Citrulline + 2 Nitric oxide + 3 Oxidized flavodoxin + 4 H2O (R11711, EC 1.14.14.47). Catalysed by nitric-oxide synthase, bacterial: nos.
Indole <=> L-Tryptophan. L-Serine + Indole <=> L-Tryptophan + H2O (R00674, EC 4.2.1.20). Catalysed by tryptophan synthase alpha chain: trpA; tryptophan synthase beta chain: trpB.
Pyridoxamine phosphate <=> Pyridoxamine. ATP + Pyridoxamine <=> ADP + Pyridoxamine phosphate (R02493, EC 2.7.1.35). Catalysed by pyridoxine kinase: pdxK.
D-Glucono-1,5-lactone <=> beta-D-Glucose. beta-D-Glucose + NAD+ <=> D-Glucono-1,5-lactone + NADH + H+ (R01520, EC 1.1.1.47). Catalysed by glucose 1-dehydrogenase: gdhB (DJ46_3630).
D-Glucono-1,5-lactone <=> beta-D-Glucose. beta-D-Glucose + NADP+ <=> D-Glucono-1,5-lactone + NADPH + H+ (R01521, EC 1.1.1.47). Catalysed by glucose 1-dehydrogenase: gdhB.
D-Gluconic acid <=> 6-Phospho-D-gluconate. ATP + D-Gluconic acid <=> ADP + 6-Phospho-D-gluconate (R01737, EC 2.7.1.12). Catalysed by gluconokinase: gntK (DJ46_2159), DJ46_4571.
O-Phospho-L-serine <=> L-Cysteine. O-Phospho-L-serine + Hydrogen sulfide <=> L-Cysteine + Orthophosphate (R07274, EC 2.5.1.47). Catalysed by cysteine synthase: cysK.
Thiamine <=> 5-(2-Hydroxyethyl)-4-methylthiazole + 4-Amino-5-hydroxymethyl-2-methylpyrimidine. Thiamine + H2O <=> 4-Amino-5-hydroxymethyl-2-methylpyrimidine + 5-(2-Hydroxyethyl)-4-methylthiazole + H+ (R02133, EC 3.5.99.2). Catalysed by thiaminase (transcriptional activator TenA): tenA (DJ46_1394), tenA (DJ46_5205).
N-Formyl-4-amino-5-aminomethyl-2-methylpyrimidine <=> 4-Amino-5-aminomethyl-2-methylpyrimidine. N-Formyl-4-amino-5-aminomethyl-2-methylpyrimidine + H2O <=> 4-Amino-5-aminomethyl-2-methylpyrimidine + Formate (R11313, EC 3.5.1.-). Catalysed by formylaminopyrimidine deformylase: DJ46_4932.
4-Amino-5-aminomethyl-2-methylpyrimidine <=> 4-Amino-5-hydroxymethyl-2-methylpyrimidine. 4-Amino-5-aminomethyl-2-methylpyrimidine + H2O <=> 4-Amino-5-hydroxymethyl-2-methylpyrimidine + Ammonia (R09993, EC 3.5.99.2). Catalysed by thiaminase (transcriptional activator TenA): tenA.
Tryptamine <=> Indole-3-acetaldehyde. Tryptamine + H2O + Oxygen <=> Indole-3-acetaldehyde + Ammonia + Hydrogen peroxide (R02173, EC 1.4.3.4). Catalysed by monoamine oxidase: DJ46_733, DJ46_825.
Thymine <=> Thymidine. Thymidine + Orthophosphate <=> Thymine + 2-Deoxy-D-ribose 1-phosphate (R01570, EC 2.4.2.2). Catalysed by pyrimidine-nucleoside phosphorylase: pdp.
Thymidine <=> dTMP. ATP + Thymidine <=> ADP + dTMP (R01567, EC 2.7.1.21). Catalysed by thymidine kinase: tdk (DJ46_4224).
dTTP <=> dTMP. dTTP + H2O <=> dTMP + Diphosphate (R11323, EC 3.6.1.-). Catalysed by nucleoside triphosphate pyrophosphatase: maf.
Thymidine <=> dTMP. dTMP + H2O <=> Thymidine + Orthophosphate (R01569, EC 3.1.3.5). Catalysed by 5'-nucleotidase: DJ46_3012, DJ46_3887; 5'-nucleotidase / UDP-sugar diphosphatase: DJ46_1914.
7,8-Diaminononanoate <=> 8-Amino-7-(carboxyamino)nonanoate. 7,8-Diaminononanoate + CO2 <=> 8-Amino-7-(carboxyamino)nonanoate (R12933, EC 6.3.3.3). Catalysed by dethiobiotin synthetase: bioD.
3-Hydroxypimeloyl-CoA <=> 3-Oxopimeloyl-CoA. 3-Hydroxypimeloyl-CoA + NAD+ <=> 3-Oxopimeloyl-CoA + NADH + H+ (R05305, EC 1.1.1.35). Catalysed by 3-hydroxyacyl-CoA dehydrogenase: DJ46_3921.
3-Oxopimeloyl-CoA <=> Glutaryl-CoA. 3-Oxopimeloyl-CoA + CoA <=> Glutaryl-CoA + Acetyl-CoA (R05586, EC 2.3.1.16). Catalysed by acetyl-CoA acyltransferase: DJ46_3920.
Biotin <=> Biotinyl-5'-AMP. ATP + Biotin <=> Diphosphate + Biotinyl-5'-AMP (R01074, EC 6.3.4.15). Catalysed by BirA family transcriptional regulator, biotin operon repressor / biotin---[acetyl-CoA-carboxylase] ligase: birA (DJ46_380).
Biotinyl-5'-AMP <=> Holo-[carboxylase]. Biotinyl-5'-AMP + Apo-[carboxylase] <=> AMP + Holo-[carboxylase] (R05145, EC 6.3.4.15). Catalysed by BirA family transcriptional regulator, biotin operon repressor / biotin---[acetyl-CoA-carboxylase] ligase: birA.
HCO3- <=> CO2. HCO3- + H+ <=> CO2 + H2O (R10092, EC 4.2.1.1). Catalysed by carbonic anhydrase: DJ46_3706.
Starch <=> Dextrin. Starch <=> Dextrin + Maltose (R02112, EC 3.2.1.1, 3.2.1.133). Catalysed by alpha-amylase: amyS (DJ46_2273); cyclomaltodextrinase / maltogenic alpha-amylase / neopullulanase: nplT (DJ46_2923).
Cyclomaltodextrin <=> Maltodextrin. Cyclomaltodextrin + H2O <=> Maltodextrin (R03122, EC 3.2.1.54). Catalysed by cyclomaltodextrinase / maltogenic alpha-amylase / neopullulanase: nplT.
Maltodextrin <=> Maltose. Maltodextrin + H2O <=> Maltose (R11262, EC 3.2.1.1, 3.2.1.133). Catalysed by alpha-amylase: amyS; cyclomaltodextrinase / maltogenic alpha-amylase / neopullulanase: nplT.
Maltose <=> D-Glucose. Maltose + H2O <=> 2 D-Glucose (R00028, EC 3.2.1.20). Catalysed by alpha-glucosidase: gsj.
S-Adenosyl-L-homocysteine <=> S-Inosyl-L-homocysteine. S-Adenosyl-L-homocysteine + H2O <=> S-Inosyl-L-homocysteine + Ammonia (R00193, EC 3.5.4.28). Catalysed by 5-methylthioadenosine/S-adenosylhomocysteine deaminase: DJ46_676.
Tetrahydrobiopterin <=> 4a-Hydroxytetrahydrobiopterin. L-Phenylalanine + Tetrahydrobiopterin + Oxygen <=> L-Tyrosine + 4a-Hydroxytetrahydrobiopterin (R07211, EC 1.14.16.1). Catalysed by phenylalanine-4-hydroxylase: DJ46_3262.
4a-Hydroxytetrahydrobiopterin <=> Dihydrobiopterin. 4a-Hydroxytetrahydrobiopterin <=> Dihydrobiopterin + H2O (R04734, EC 4.2.1.96). Catalysed by 4a-hydroxytetrahydrobiopterin dehydratase: DJ46_3263.
Tetrahydrobiopterin <=> 7,8-Dihydrobiopterin. Tetrahydrobiopterin + NADP+ <=> 7,8-Dihydrobiopterin + NADPH + H+ (R11765, EC 1.5.1.3). Catalysed by dihydrofolate reductase: dfrD.
Tyramine <=> 4-Hydroxyphenylacetaldehyde. Tyramine + H2O + Oxygen <=> 4-Hydroxyphenylacetaldehyde + Ammonia + Hydrogen peroxide (R02382, EC 1.4.3.4). Catalysed by monoamine oxidase: DJ46_733, DJ46_825.
(2S)-3-Sulfolactaldehyde <=> (S)-3-Sulfolactate. (2S)-3-Sulfolactaldehyde + NAD+ + H2O <=> (S)-3-Sulfolactate + NADH + H+ (R11677, EC 1.2.1.97). Catalysed by 3-sulfolactaldehyde dehydrogenase: DJ46_1087.
N-Acylsphingosine <=> Sphingomyelin. Sphingomyelin + H2O <=> N-Acylsphingosine + Choline phosphate (R02541, EC 3.1.4.12). Catalysed by sphingomyelin phosphodiesterase: sph (DJ46_5136).
Reduced FMN <=> FMN. Reduced FMN + NADP+ <=> FMN + NADPH + H+ (R05706, EC 1.5.1.38). Catalysed by FMN reductase (NADPH): DJ46_464.
S-(Hydroxymethyl)glutathione <=> S-Formylglutathione. S-(Hydroxymethyl)glutathione + NAD+ <=> S-Formylglutathione + NADH + H+ (R06983, EC 1.1.1.284). Catalysed by S-(hydroxymethyl)glutathione dehydrogenase / alcohol dehydrogenase: DJ46_1885.
Molybdoenzyme molybdenum cofactor <=> Guanylyl molybdenum cofactor. Molybdoenzyme molybdenum cofactor + GTP <=> Guanylyl molybdenum cofactor + Diphosphate (R11581, EC 2.7.7.77). Catalysed by molybdenum cofactor guanylyltransferase: DJ46_3674.
Dopamine <=> 3,4-Dihydroxyphenylacetaldehyde. Dopamine + H2O + Oxygen <=> 3,4-Dihydroxyphenylacetaldehyde + Ammonia + Hydrogen peroxide (R04300, EC 1.4.3.4). Catalysed by monoamine oxidase: DJ46_733, DJ46_825.
3-Methoxytyramine <=> 3-Methoxy-4-hydroxyphenylacetaldehyde. 3-Methoxytyramine + H2O + Oxygen <=> 3-Methoxy-4-hydroxyphenylacetaldehyde + Hydrogen peroxide + Ammonia (R04890, EC 1.4.3.4). Catalysed by monoamine oxidase: DJ46_733, DJ46_825.
5-Oxoproline <=> L-Glutamate. ATP + 5-Oxoproline + 2 H2O <=> ADP + Orthophosphate + L-Glutamate (R00251, EC 3.5.2.9). Catalysed by 5-oxoprolinase (ATP-hydrolysing) subunit A: DJ46_1851.
Propanoate <=> Propanoyl-CoA. ATP + Propanoate + CoA <=> AMP + Diphosphate + Propanoyl-CoA (R00925, EC 6.2.1.1). Catalysed by acetyl-CoA synthetase: DJ46_1334, DJ46_3560, DJ46_3578.
Propanoate <=> Propanoyl phosphate. ATP + Propanoate <=> ADP + Propanoyl phosphate (R01353, EC 2.7.2.1). Catalysed by acetate kinase: ackA.
D-Tagatose 6-phosphate <=> D-Tagatose 1,6-bisphosphate. D-Tagatose 6-phosphate + ATP <=> D-Tagatose 1,6-bisphosphate + ADP (R03236, EC 2.7.1.11). Catalysed by 6-phosphofructokinase 1: pfkA.
D-Tagatose 6-phosphate <=> D-Tagatose 1,6-bisphosphate. CTP + D-Tagatose 6-phosphate <=> CDP + D-Tagatose 1,6-bisphosphate (R03237, EC 2.7.1.11). Catalysed by 6-phosphofructokinase 1: pfkA.
D-Tagatose 6-phosphate <=> D-Tagatose 1,6-bisphosphate. UTP + D-Tagatose 6-phosphate <=> UDP + D-Tagatose 1,6-bisphosphate (R03238, EC 2.7.1.11). Catalysed by 6-phosphofructokinase 1: pfkA.
D-Tagatose 6-phosphate <=> D-Tagatose 1,6-bisphosphate. ITP + D-Tagatose 6-phosphate <=> IDP + D-Tagatose 1,6-bisphosphate (R03239, EC 2.7.1.11). Catalysed by 6-phosphofructokinase 1: pfkA.
myo-Inositol 4-phosphate <=> myo-Inositol. myo-Inositol 4-phosphate + H2O <=> myo-Inositol + Orthophosphate (R01186, EC 3.1.3.25). Catalysed by myo-inositol-1(or 4)-monophosphatase: DJ46_2866.
4-Aminobutyraldehyde <=> 4-Aminobutanoate. 4-Aminobutyraldehyde + NADP+ + H2O <=> 4-Aminobutanoate + NADPH + H+ (R01986, EC 1.2.1.3). Catalysed by aldehyde dehydrogenase (NAD+): DJ46_121, DJ46_1606, DJ46_2329.
4-Aminobutyraldehyde <=> 4-Aminobutanoate. 4-Aminobutyraldehyde + NAD+ + H2O <=> 4-Aminobutanoate + NADH + H+ (R02549, EC 1.2.1.3). Catalysed by aldehyde dehydrogenase (NAD+): DJ46_121, DJ46_1606, DJ46_2329.
Putrescine <=> N-Acetylputrescine. Acetyl-CoA + Putrescine <=> CoA + N-Acetylputrescine (R01154, EC 2.3.1.57). Catalysed by diamine N-acetyltransferase: DJ46_1455, DJ46_2037, speG (DJ46_3991), bltD (DJ46_829).
5-Hydroxy-N-formylkynurenine <=> 5-Hydroxykynurenine. 5-Hydroxy-N-formylkynurenine + H2O <=> 5-Hydroxykynurenine + Formate (R04911, EC 3.5.1.9). Catalysed by arylformamidase: kynB.
L-Noradrenaline <=> 3,4-Dihydroxymandelaldehyde. L-Noradrenaline + H2O + Oxygen <=> 3,4-Dihydroxymandelaldehyde + Ammonia + Hydrogen peroxide (R02532, EC 1.4.3.4). Catalysed by monoamine oxidase: DJ46_733, DJ46_825.
3,4-Dihydroxymandelaldehyde <=> L-Adrenaline. L-Adrenaline + H2O + Oxygen <=> 3,4-Dihydroxymandelaldehyde + Methylamine + Hydrogen peroxide (R02919, EC 1.4.3.4). Catalysed by monoamine oxidase: DJ46_733, DJ46_825.
L-Metanephrine <=> 3-Methoxy-4-hydroxyphenylglycolaldehyde. L-Metanephrine + H2O + Oxygen <=> 3-Methoxy-4-hydroxyphenylglycolaldehyde + Hydrogen peroxide + Methylamine (R04894, EC 1.4.3.4). Catalysed by monoamine oxidase: DJ46_733, DJ46_825.
3,4-Dihydroxymandelaldehyde <=> 3,4-Dihydroxyphenylethyleneglycol. 3,4-Dihydroxyphenylethyleneglycol + NAD+ <=> 3,4-Dihydroxymandelaldehyde + NADH + H+ (R04880, EC 1.1.1.1). Catalysed by alcohol dehydrogenase: DJ46_1019, DJ46_1369, DJ46_2287; S-(hydroxymethyl)glutathione dehydrogenase / alcohol dehydrogenase: DJ46_1885; acetaldehyde dehydrogenase / alcohol dehydrogenase: DJ46_3276; alcohol dehydrogenase, propanol-preferring: DJ46_1064.
L-Normetanephrine <=> 3-Methoxy-4-hydroxyphenylglycolaldehyde. L-Normetanephrine + H2O + Oxygen <=> 3-Methoxy-4-hydroxyphenylglycolaldehyde + Ammonia + Hydrogen peroxide (R04893, EC 1.4.3.4). Catalysed by monoamine oxidase: DJ46_733, DJ46_825.
L-Glutamate 5-semialdehyde <=> L-Glutamate. L-Glutamate 5-semialdehyde + NAD+ + H2O <=> L-Glutamate + NADH + H+ (R00245, EC 1.2.1.88). Catalysed by 1-pyrroline-5-carboxylate dehydrogenase: pruA.
3'-Phosphoadenylyl sulfate <=> Adenylyl sulfate. 3'-Phosphoadenylyl sulfate + H2O <=> Adenylyl sulfate + Orthophosphate (R00508, EC 3.1.3.7). Catalysed by bifunctional oligoribonuclease and PAP phosphatase NrnA: nrnA (DJ46_3518).
Raffinose <=> Melibiose. Raffinose + H2O <=> Melibiose + D-Fructose (R02410, EC 3.2.1.26). Catalysed by beta-fructofuranosidase: DJ46_5232.
Stachyose <=> D-Gal alpha 1->6D-Gal alpha 1->6D-Glucose. Stachyose + H2O <=> D-Gal alpha 1->6D-Gal alpha 1->6D-Glucose + D-Fructose (R03635, EC 3.2.1.26). Catalysed by beta-fructofuranosidase: DJ46_5232.
sn-Glycerol 3-phosphate <=> Glycerone phosphate. sn-Glycerol 3-phosphate + NAD+ <=> Glycerone phosphate + NADH + H+ (R00842, EC 1.1.1.94). Catalysed by glycerol-3-phosphate dehydrogenase (NAD(P)+): DJ46_348.
sn-Glycerol 3-phosphate <=> Glycerone phosphate. sn-Glycerol 3-phosphate + NADP+ <=> Glycerone phosphate + NADPH + H+ (R00844, EC 1.1.1.94). Catalysed by glycerol-3-phosphate dehydrogenase (NAD(P)+): DJ46_348.
sn-Glycerol 3-phosphate <=> Glycerol. ATP + Glycerol <=> ADP + sn-Glycerol 3-phosphate (R00847, EC 2.7.1.30). Catalysed by glycerol kinase: glpK (DJ46_5482).
sn-Glycerol 3-phosphate <=> Glycerone phosphate. sn-Glycerol 3-phosphate + FAD <=> Glycerone phosphate + FADH2 (R00848, EC 1.1.5.3). Catalysed by glycerol-3-phosphate dehydrogenase: DJ46_5483.
sn-Glycerol 3-phosphate <=> 1-Acyl-sn-glycerol 3-phosphate. Acyl phosphate + sn-Glycerol 3-phosphate <=> 1-Acyl-sn-glycerol 3-phosphate + Orthophosphate (R12241, EC 2.3.1.275). Catalysed by acyl phosphate:glycerol-3-phosphate acyltransferase: plsY (DJ46_2108), plsY (DJ46_2379).
1,2-Diacyl-sn-glycerol <=> Phosphatidate. ATP + 1,2-Diacyl-sn-glycerol <=> ADP + Phosphatidate (R02240, EC 2.7.1.107). Catalysed by diacylglycerol kinase (ATP): dagK (DJ46_4760).
1,2-Diacyl-sn-glycerol <=> 3-D-Glucosyl-1,2-diacylglycerol. UDP-glucose + 1,2-Diacyl-sn-glycerol <=> UDP + 3-D-Glucosyl-1,2-diacylglycerol (R02689, EC 2.4.1.315). Catalysed by processive 1,2-diacylglycerol beta-glucosyltransferase: ugtP (DJ46_4949).
3-D-Glucosyl-1,2-diacylglycerol <=> Diglucosyldiacylglycerol. 3-D-Glucosyl-1,2-diacylglycerol + UDP-glucose <=> Diglucosyldiacylglycerol + UDP (R04377, EC 2.4.1.315). Catalysed by processive 1,2-diacylglycerol beta-glucosyltransferase: ugtP.
Diglucosyldiacylglycerol <=> Glycerophosphoglycoglycerolipid. Phosphatidylglycerol + Diglucosyldiacylglycerol <=> 1,2-Diacyl-sn-glycerol + Glycerophosphoglycoglycerolipid (R05081, EC 2.7.8.20). Catalysed by lipoteichoic acid synthase: ltaS1 (DJ46_1710), DJ46_2598, DJ46_262, DJ46_4126.
alpha-Kojibiosyldiacylglycerol <=> Glycerophosphoglycoglycerolipid. Phosphatidylglycerol + alpha-Kojibiosyldiacylglycerol <=> 1,2-Diacyl-sn-glycerol + Glycerophosphoglycoglycerolipid (R10849, EC 2.7.8.20). Catalysed by lipoteichoic acid synthase: ltaS1, DJ46_2598, DJ46_262, DJ46_4126.
N-Acetyl-D-glucosamine 6-phosphate <=> D-Glucosamine 6-phosphate. N-Acetyl-D-glucosamine 6-phosphate + H2O <=> D-Glucosamine 6-phosphate + Acetate (R02059, EC 3.5.1.25). Catalysed by N-acetylglucosamine-6-phosphate deacetylase: nagA (DJ46_2966).
N-Acetyl-D-glucosamine 6-phosphate <=> N-Acetylmuramic acid 6-phosphate. (R)-Lactate + N-Acetyl-D-glucosamine 6-phosphate <=> N-Acetylmuramic acid 6-phosphate + H2O (R08555, EC 4.2.1.126). Catalysed by N-acetylmuramic acid 6-phosphate etherase: murQ (DJ46_5298).
3-(Methylthio)propanoate <=> 1,2-Dihydroxy-5-(methylthio)pent-1-en-3-one. 1,2-Dihydroxy-5-(methylthio)pent-1-en-3-one + Oxygen <=> 3-(Methylthio)propanoate + Formate + CO (R07363, EC 1.13.11.53). Catalysed by 1,2-dihydroxy-3-keto-5-methylthiopentene dioxygenase: DJ46_2950.
CDP-diacylglycerol <=> Phosphatidylglycerophosphate. CDP-diacylglycerol + sn-Glycerol 3-phosphate <=> CMP + Phosphatidylglycerophosphate (R01801, EC 2.7.8.5). Catalysed by CDP-diacylglycerol---glycerol-3-phosphate 3-phosphatidyltransferase: pgsA (DJ46_2621).
Phosphatidylglycerophosphate <=> Phosphatidylglycerol. Phosphatidylglycerophosphate + H2O <=> Phosphatidylglycerol + Orthophosphate (R02029, EC 3.1.3.27). Catalysed by phosphatidylglycerophosphatase: DJ46_3241.
Cardiolipin <=> Phosphatidylglycerol. 2 Phosphatidylglycerol <=> Cardiolipin + Glycerol (R07390, EC 2.7.8.-). Catalysed by cardiolipin synthase A/B: cls (DJ46_39), cls (DJ46_4240), cls (DJ46_5082), DJ46_608, cls (DJ46_858).
D-Glucose 6-phosphate <=> D-Glucose. ATP + D-Glucose <=> ADP + D-Glucose 6-phosphate (R00299, EC 2.7.1.2). Catalysed by glucokinase: glcK.
D-Glucose 6-phosphate <=> D-Fructose 6-phosphate (R00771, EC 5.3.1.9). Catalysed by glucose-6-phosphate isomerase: pgi.
D-Ornithine <=> 5-Amino-2-oxopentanoic acid. D-Ornithine + 2-Oxo acid <=> 5-Amino-2-oxopentanoic acid + D-Amino acid (R02459, EC 2.6.1.21). Catalysed by D-alanine transaminase: dat.
Glutathione <=> Cys-Gly. Glutathione + H2O <=> Cys-Gly + L-Glutamate (R00494, EC 3.4.19.13). Catalysed by gamma-glutamyltranspeptidase / glutathione hydrolase: capD (DJ46_5861).
Cys-Gly <=> Glycine + L-Cysteine. Cys-Gly + H2O <=> L-Cysteine + Glycine (R00899, EC 3.4.11.1, 3.4.13.-). Catalysed by leucyl aminopeptidase: DJ46_3836; dipeptidase D: pepD (DJ46_1278).
Glutathione <=> (5-L-Glutamyl)-L-amino acid. Glutathione + L-Amino acid <=> Cys-Gly + (5-L-Glutamyl)-L-amino acid (R01262, EC 2.3.2.2). Catalysed by gamma-glutamyltranspeptidase / glutathione hydrolase: capD.
R-S-Glutathione <=> R-S-Cysteinylglycine. R-S-Glutathione + H2O <=> R-S-Cysteinylglycine + L-Glutamate (R03916, EC 2.3.2.2). Catalysed by gamma-glutamyltranspeptidase / glutathione hydrolase: capD.
R-S-Cysteinylglycine <=> S-Substituted L-cysteine. R-S-Cysteinylglycine + H2O <=> S-Substituted L-cysteine + Glycine (R04951, EC 3.4.11.1, 3.4.13.-). Catalysed by leucyl aminopeptidase: DJ46_3836; dipeptidase D: pepD.
Glutathione disulfide <=> Glutathione. Hydrogen peroxide + 2 Glutathione <=> Glutathione disulfide + 2 H2O (R00274, EC 1.11.1.9). Catalysed by glutathione peroxidase: DJ46_921.
L-Fuculose 1-phosphate <=> Glycerone phosphate. L-Fuculose 1-phosphate <=> Glycerone phosphate + (S)-Lactaldehyde (R02262, EC 4.1.2.17). Catalysed by L-fuculose-phosphate aldolase: DJ46_4785.
L-Fucose <=> L-Fucono-1,5-lactone. L-Fucose + NAD+ <=> L-Fucono-1,5-lactone + NADH + H+ (R08926, EC 1.1.1.122). Catalysed by D-threo-aldose 1-dehydrogenase: DJ46_2193, DJ46_3736.
Nitroalkane <=> Nitrite. Ethylnitronate + Oxygen + Reduced FMN <=> Acetaldehyde + Nitrite + FMN + H2O (R00025, EC 1.13.12.16). Catalysed by nitronate monooxygenase: DJ46_212.
